One subsystem of blankName (saracardoso/Metabolic_Models), a genome-scale metabolic model of Homo sapiens: 61 reactions and 39 genes.

reaction | equation | compartment | EC | gene rule | PMID
MAR01305 | arachidonate + 2 O2 -> prostaglandin G2 | endoplasmic reticulum | 1.14.99.1 | PTGS2 or PTGS1 | 4521806, 4776443 Closed in the default model.
MAR01307 | 2 H+ + prostaglandin G2 -> H2O + prostaglandin H2 | endoplasmic reticulum | 1.14.99.1 | PTGS2 or PTGS1 | 4514999 Closed in the default model.
MAR01308 | prostaglandin H2 -> prostaglandin I2 | endoplasmic reticulum | 5.3.99.4 | PTGIS | 15115769 Closed in the default model.
MAR01313 | prostaglandin H2 -> thromboxane A2 | endoplasmic reticulum | 5.3.99.5 | TBXAS1 | 7925341, 11465543 Closed in the default model.
MAR01315 | H2O + thromboxane A2 -> thromboxane B2 | endoplasmic reticulum | - | - | - Closed in the default model.
MAR01310 | 6-oxo-prostaglandin F1alpha -> H2O + prostaglandin I2 | endoplasmic reticulum | - | - | 10534257 Closed in the default model.
NAD Dependent 11-Hydroxythromboxane B2 Dehydrogenase | 11-dehydro-thromboxane B2 + H+ + NADH <-> NAD+ + thromboxane B2 | cytosol | - | - | -
MAR01319 | 6-oxo-prostaglandin E1 + H+ + NADH <-> 6-oxo-prostaglandin F1alpha + NAD+ | cytosol | - | - | -
MAR01318 | 6-oxo-prostaglandin F1alpha -> H2O + prostaglandin I2 | cytosol | - | - | - Closed in the default model.
MAR01320 | 6-oxo-prostaglandin F1alpha + 2 H+ + 2 NADH <-> H2O + 2 NAD+ + prostaglandin F1alpha | cytosol | - | - | -
MAR01321 | H2O + prostaglandin A2 <-> prostaglandin E2 | cytosol | 4.2.1.- | RPP14 or SCARF2 | 10200320, 234423
MAR01324 | H2O + prostaglandin B2 <-> prostaglandin E2 | cytosol | - | - | 11447235
MAR01341 | H2O + prostaglandin-PGE2-glyceryl ester <-> glycerol + H+ + prostaglandin E2 | cytosol | 3.1.-.- | - | 11447235
MAR01342 | H2O + prostaglandin-PGE2-1-glyceryl ester <-> glycerol + H+ + prostaglandin E2 | cytosol | 3.1.-.- | - | 11447235
MAR01343 | H2O + prostaglandin-PGE2-3-glyceryl ester <-> glycerol + H+ + prostaglandin E2 | cytosol | 3.1.-.- | - | 11447235
MAR01347 | 2-arachidonoylglycerol + H2O <-> arachidonate + glycerol + H+ | cytosol | 3.5.1.99 | FAAH | 12023533, 11585048
MAR01346 | arachidonate + ethanolamine -> anandamide + H2O | cytosol | 3.5.1.99 | FAAH | 11585048, 12023533, 12060782, 11585048
MAR01364 | arachidonate + O2- -> 12-peroxy-(5Z,8Z,10E,14Z)-eicosatetraenoate + H+ | cytosol | - | - | 2123555 Closed in the default model.
MAR01365 | 12-peroxy-(5Z,8Z,10E,14Z)-eicosatetraenoate + ascorbate + O2 -> 11,15-cyclo-12,14-cycloperoxy-8-hydroperoxy-(5Z,9E)-eicosadienoate + monodehydroascorbate | cytosol | - | - | 2123555
MAR01366 | 11,15-cyclo-12,14-cycloperoxy-8-hydroperoxy-(5Z,9E)-eicosadienoate + 4 H+ <-> 11,15-cyclo-8,12,14-trihydroxy-(5Z,9E)-eicosadienoic acid + H2O | cytosol | - | - | 2123555
MAR01322 | prostaglandin A2 -> prostaglandin C2 | cytosol | 5.3.-.- | - | 234423 Closed in the default model.
MAR01323 | prostaglandin B2 -> prostaglandin C2 | cytosol | 5.3.3.9 | - | 234423 Closed in the default model.
MAR01328 | 15-keto-prostaglandin F2alpha + H+ + NADH <-> NAD+ + prostaglandin F2alpha | cytosol | - | - | -
MAR01325 | NAD+ + prostaglandin F2alpha -> H+ + NADH + prostaglandin H2 | cytosol | 1.1.1.188 | AKR1C3 | -
MAR01312 | prostaglandin H2 -> prostaglandin E2 | cytosol | 5.3.99.3 | PTGES3 or PTGES2 or PTGES | 10922363 Closed in the default model.
MAR01330 | prostaglandin H2 -> prostaglandin D2 | cytosol | 5.3.99.2 | PTGDS or HPGDS | - Closed in the default model.
MAR01329 | H+ + NADPH + prostaglandin D2 <-> NADP+ + prostaglandin F2alpha | cytosol | 1.1.1.188 | AKR1C3 | -
MAR01326 | NADP+ + prostaglandin F2alpha -> H+ + NADPH + prostaglandin H2 | cytosol | 1.1.1.188 | AKR1C3 | 12543809, 7948008
MAR01339 | 12(S)-HHT + H+ + malonic-dialdehyde <-> prostaglandin H2 | cytosol | 5.3.99.5 | TBXAS1 | 6812567, 6440597, 11097184, 6440597
MAR01327 | NADP+ + prostaglandin F2alpha -> H+ + NADPH + prostaglandin E2 | cytosol | 1.1.1.184, 1.1.1.189 | DHRS4 or CBR1 or CBR3 or AKR1C3 | - Closed in the default model.
MAR01332 | H2O + prostaglandin J2 <-> prostaglandin D2 | cytosol | - | - | 9755286, 10200320, 10200320, 11786541, 8521498, 8521498, 11786541
MAR01334 | 15-deoxy-PGD2 + H2O <-> prostaglandin D2 | cytosol | - | - | 8521498, 11786541
MAR01336 | 15-dehydro-prostaglandin D2 + H+ + NADPH <-> NADP+ + prostaglandin D2 | cytosol | - | - | -
MAR01338 | 15-deoxy-delta-12,14-PGD2 + H2O <-> prostaglandin D2 | cytosol | - | - | -
MAR01383 | 9-deoxy-delta12-PGD2 + H2O <-> 2 H+ + prostaglandin D2 | cytosol | - | - | 9755286
MAR01333 | H2O + prostaglandin J2 <-> prostaglandin D2 | endoplasmic reticulum | - | - | 9755286, 10200320, 10200320, 11786541, 8521498, 8521498, 11786541
MAR01335 | delta-12-prostaglandin J2 + H2O -> prostaglandin D2 | endoplasmic reticulum | - | - | 9755286 Closed in the default model.
MAR01337 | 13,14-dihydro-15-keto-PGD2 <-> 15-dehydro-prostaglandin D2 + 2 H+ | cytosol | - | - | -
MAR01344 | 15-oxo-prostaglandin E2-glyceryl ester + H+ + NADPH <-> NADP+ + prostaglandin-PGE2-glyceryl ester | cytosol | 1.1.1.141 | HPGD | -
MAR01345 | H2O + prostaglandin-PGB2-glyceryl ester <-> prostaglandin-PGE2-glyceryl ester | cytosol | - | - | 11447235
MAR01350 | 2-arachidonoylglycerol + O2 -> 12-hydroperoxyeicosatetraenoate-glyceryl-ester | cytosol | 1.14.99.1 | PTGS2 or PTGS1 | 12244105
MAR01370 | GSH + prostaglandin A2 <-> S-(PGA2)-glutathione | cytosol | 2.5.1.18 | MGST1 or GSTO2 or GSTP1 or MGST2 or GSTT2 or GSTZ1 or GSTT2B or GSTM1 or GSTM5 or GSTM3 or MGST3 or PTGES or GSTO1 or HPGDS or GSTM4 or GSTA4 or GSTA3 or GSTA5 or GSTK1 or GSTM2 or GSTA1 or GSTA2 | 9755286
MAR01374 | 15-deoxy-delta-12,14-PGJ2 + H2O <-> delta-12-prostaglandin J2 | cytosol | - | - | -
MAR01373 | delta-12-prostaglandin J2 <-> prostaglandin J2 | cytosol | - | - | -
MAR01367 | GSH + prostaglandin J2 <-> S-(PGJ2)-glutathione | cytosol | 1.1.1.188, 2.5.1.18 | MGST1 or GSTO2 or GSTP1 or MGST2 or GSTT2 or GSTZ1 or GSTT2B or GSTM1 or GSTM5 or GSTM3 or MGST3 or PTGES or GSTO1 or HPGDS or GSTM4 or GSTA4 or GSTA3 or GSTA5 or AKR1C3 or GSTK1 or GSTM2 or GSTA1 or GSTA2 | 9755286, 9755286
MAR01379 | delta-12-prostaglandin J2 + GSH <-> S-(9-deoxy-delta9,12-PGD2)-glutathione | cytosol | 2.5.1.18 | MGST1 or GSTO2 or GSTP1 or MGST2 or GSTT2 or GSTZ1 or GSTT2B or GSTM1 or GSTM5 or GSTM3 or MGST3 or PTGES or GSTO1 or HPGDS or GSTM4 or GSTA4 or GSTA3 or GSTA5 or GSTK1 or GSTM2 or GSTA1 or GSTA2 | 9755286
MAR01382 | H+ + NADPH + S-(9-deoxy-delta9,12-PGD2)-glutathione <-> NADP+ + S-(11-OH-9-deoxy-delta9,12-PGD2)-glutathione | cytosol | 1.1.1.188 | AKR1C3 | 9755286
MAR01375 | 15-deoxy-prostaglandin J2 + H2O -> prostaglandin J2 | cytosol | - | - | 10200320, 8521498, 11786541 Closed in the default model.
MAR01376 | 15-deoxy-prostaglandin J2 + H2O -> delta-12-prostaglandin J2 | cytosol | - | - | 11786541, 8521498, 11786541, 8521498 Closed in the default model.
MAR01384 | 9-deoxy-delta12-PGD2 + GSH <-> S-(9-deoxy-delta12-PGD2)-glutathione | cytosol | 2.5.1.18 | MGST1 or GSTO2 or GSTP1 or MGST2 or GSTT2 or GSTZ1 or GSTT2B or GSTM1 or GSTM5 or GSTM3 or MGST3 or PTGES or GSTO1 or HPGDS or GSTM4 or GSTA4 or GSTA3 or GSTA5 or GSTK1 or GSTM2 or GSTA1 or GSTA2 | 9755286
MAR01387 | H+ + NADPH + S-(9-deoxy-delta12-PGD2)-glutathione <-> NADP+ + S-(11-hydroxy-9-deoxy-delta12-PGD2)-glutathione | cytosol | 1.1.1.188 | AKR1C3 | 9755286
MAR01388 | dihomo-gamma-linolenate + O2 -> 15-HpETrE | cytosol | 1.13.11.33 | ALOX15 or ALOX15B | -
MAR01389 | 15(S)-HETrE + H2O <-> 15-HpETrE + 2 H+ | cytosol | - | - | 10617998, 1329675
MAR01390 | dihomo-gamma-linolenate + 2 O2 -> prostaglandin G1 | cytosol | 1.14.99.1 | PTGS2 or PTGS1 | 9115911, 9732298 Closed in the default model.
MAR01391 | dihomo-gamma-linolenate + 2 O2 -> prostaglandin G1 | endoplasmic reticulum | 1.14.99.1 | PTGS2 or PTGS1 | 9115911, 9732298
MAR01393 | 2 H+ + prostaglandin G1 <-> H2O + prostaglandin H1 | endoplasmic reticulum | 1.14.99.1 | PTGS2 or PTGS1 | -
MAR01395 | H2O + prostaglandin A1 -> prostaglandin E1 | cytosol | 4.2.1.- | RPP14 or SCARF2 | 234423 Closed in the default model.
MAR01394 | prostaglandin E1 -> prostaglandin H1 | cytosol | 5.3.99.3 | PTGES3 or PTGES2 or PTGES | 9732298, 9115911 Closed in the default model.
MAR01398 | GSH + prostaglandin A1 <-> S-(PGA1)-glutathione | cytosol | 2.5.1.18 | MGST1 or GSTO2 or GSTP1 or MGST2 or GSTT2 or GSTZ1 or GSTT2B or GSTM1 or GSTM5 or GSTM3 or MGST3 or PTGES or GSTO1 or HPGDS or GSTM4 or GSTA4 or GSTA3 or GSTA5 or GSTK1 or GSTM2 or GSTA1 or GSTA2 | 9755286
MAR01401 | prostaglandin A1 -> prostaglandin C1 | cytosol | 5.3.3.9 | - | 234423 Closed in the default model.
MAR01402 | prostaglandin B1 -> prostaglandin C1 | cytosol | 5.3.3.9 | - | 234423 Closed in the default model.

Genes: PTGS2, PTGS1, PTGIS, PTGES3, PTGES2, PTGES, TBXAS1, RPP14, SCARF2, AKR1C3, DHRS4, CBR1, CBR3, PTGDS, HPGDS, HPGD, FAAH, MGST1, GSTO2, GSTP1, MGST2, GSTT2, GSTZ1, GSTT2B, GSTM1, GSTM5, GSTM3, MGST3, GSTO1, GSTM4, GSTA4, GSTA3, GSTA5, GSTK1, GSTM2, GSTA1, GSTA2, ALOX15, ALOX15B

Subsystem: Prostaglandin biosynthesis